One subsystem of 1249656.3 (emmamglass/Bacterial_Pathogens_GENRE_Database), a genome-scale metabolic model of Ehrlichia chaffeensis str. Wakulla: 10 reactions and 11 genes.
The model file names no subsystems; reactions are grouped by the subsystem or pathway that their identifiers have in BiGG, VMH, KEGG or MetaCyc, so a group may be only a fragment of its pathway.
Identifiers like mym:A176_000558 are KEGG genes, often of other species, which seem to stand in for this genome's matching genes.

1. S-Aminomethyldihydrolipoylprotein:(6S)-Tetrahydrofolate Aminomethyltransferase (Ammonia-Forming), EC 2.1.2.10
   S-Aminomethyldihydrolipoylprotein + Tetrahydrofolate ⇌ NH3 + 5-10-Methylenetetrahydrofolate + Dihydrolipolprotein  (cytosol)
   Genes: mym:A176_000558

2. 5,10-Methylenetetrahydrofolate:glycine hydroxymethyltransferase, EC 2.1.2.1
   L-Serine + Tetrahydrofolate ⇌ H2O + Glycine + 5-10-Methylenetetrahydrofolate  (cytosol)
   Genes: ech:ECH_0311

3. 5-aminolevulinate synthase, EC 2.3.1.37
   Glycine + H+ + Succinyl-CoA ⇌ CoA + CO2 + 5-Aminolevulinate  (cytosol)
   Genes: ech:ECH_0092

4. dihydrolipoylprotein:NAD+ oxidoreductase, EC 1.8.1.4
   Dihydrolipolprotein + NAD ⇌ Lipoylprotein + NADH + H+  (cytosol)
   Genes: ech:ECH_0509 or ech:ECH_0992

5. O-Phospho-L-homoserine phospho-lyase (adding water), EC 4.2.3.1, 4.2.99.2
   O-Phospho-L-homoserine + H2O → L-Threonine + Phosphate  (cytosol)
   Genes: cff:CFF8240_1082

6. Aspartate Kinase, EC 2.7.2.4
   ATP + L-Aspartate ⇌ ADP + 4-Phospho-L-aspartate  (cytosol)
   Genes: ech:ECH_1001

7. Aspartate-Semialdehyde Dehydrogenase, EC 1.2.1.11
   4-Phospho-L-aspartate + NADPH + H+ ⇌ L-Aspartate4-semialdehyde + NADP + Phosphate  (cytosol)
   Genes: echw:ECHWAK_0014 or kci:CKCE_0405

8. R09800, EC 3.5.4.44
   Ectoine + H2O ⇌ (2S)-2-acetamido-4-aminobutanoate  (cytosol)
   Genes: vna:PN96_17665

9. Cdp-Diacylglycerol:L-Serine 3-Phosphatidyltransferase, EC 2.7.8.8
   L-Serine + CDP-diacylglycerol ⇌ CMP + H+ + ps_BS  (cytosol)
   Genes: echj:ECHJAX_0362

10. L-Serine Hydro-Lyase (Adding Hydrogen Sulfide, L-Cysteine-Forming), EC 4.2.1.22
   L-Serine + H+ + H2S ⇌ H2O + L-Cysteine  (cytosol)

Subsystem: Glycine, serine and threonine metabolism